One subsystem of AGORA2 Escherichia coli 541 15, a genome-scale metabolic model of Escherichia coli 541 15, version 2.01: 20 reactions and 25 genes.

1. Lysine biosynthesis AAA pathway 2/AcetylCoA to Lysine
   N2-Acetyl-L-aminoadipyl-delta-phosphate + NADPH => N2-Acetyl-L-aminoadipate semialdehyde + NADP+ + phosphate  (cytosol)
   Genes: EC54115_RS23275 or WP_001289161.1 or WP_000799956.1

2. N2-(D-1-carboxylethyl)-L-lysine:NADP+ oxidoreductase (L-lysine-forming)
   H2O + Lysopine + NADP+ <=> H+ + L-lysine + NADPH + Pyruvate  (cytosol)
   Genes: EC54115_RS14840 or WP_001295331.1

3. Lysine 2,3-aminomutase (EC 5.4.3.2)
   L-lysine <=> (3S)-3,6-Diaminohexanoate  (cytosol)
   Genes: EC54115_RS21845

4. lysine decarboxylase, EC 4.1.1.18
   H+ + L-lysine => 1,5-Diaminopentane + CO2  (cytosol)
   Genes: (WP_001295380.1 or WP_000978632.1) or EC54115_RS21675

5. Cadaverine aminotranferase
   1,5-Diaminopentane + 2-Oxoglutarate => L-glutamate + H2O + H+ + Piperideine  (cytosol)

6. 5-aminopentanoate:2-oxoglutarate aminotransferase, EC 2.6.1.48
   5-Aminopentanoate + 2-Oxoglutarate <=> L-glutamate + 5-Oxopentanoate  (cytosol)

7. succinyldiaminopimelate transaminase, EC 2.6.1.17
   2-Oxoglutarate + N-Succinyl-LL-2,6-diaminoheptanedioate <=> L-glutamate + N-Succinyl-2-L-amino-6-oxoheptanedioate  (cytosol)
   Genes: 752785.3.96_8.peg

8. glutarate-semialdehyde:NAD+ oxidoreductase, EC 1.2.1.20
   H2O + NAD+ + 5-Oxopentanoate <=> Glutarate + 2 H+ + NADH  (cytosol)

9. glutaryl-CoA synthetase, EC 6.2.1.6
   ATP + CoA + Glutarate => ADP + glutaryl-CoA(5-) + phosphate  (cytosol)

10. Piperideine dehydrogenase, EC 1.5.1
   2 H2O + NAD+ + Piperideine => 5-Aminopentanoate + H+ + NADH  (cytosol)

11. Lysine racemase
   L-lysine <=> D-lysine  (cytosol)
   Genes: EC54115_RS12890 or EC54115_RS16015 or EC54115_RS00115 or EC54115_RS12915

12. 4-hydroxy-tetrahydrodipicolinate synthase
   L-Aspartate 4-semialdehyde + Pyruvate <=> 4-hydroxy-tetrahydrodipicolinate + H2O + H+  (cytosol)
   Genes: 752785.3.1570.peg

13. 4-hydroxy-tetrahydrodipicolinate reductase
   4-hydroxy-tetrahydrodipicolinate + H+ + NADH <=> H2O + NAD+ + 2,3,4,5-Tetrahydrodipicolinate  (cytosol)
   Genes: 752785.3.669.peg

14. tetrahydrodipicolinate succinylase, EC 2.3.1.117
   H2O + Succinyl-CoA + 2,3,4,5-Tetrahydrodipicolinate => CoA + N-Succinyl-2-L-amino-6-oxoheptanedioate  (cytosol)
   Genes: 752785.3.529.peg

15. N-acetyl-L,L-diaminopimelate deacetylase, EC 3.5.1.47
   H2O + N6-Acetyl-LL-2,6-diaminoheptanedioate <=> LL-2,6-Diaminoheptanedioate + Acetate  (cytosol)
   Genes: 752785.3.4854_17.peg

16. diaminopimelate epimerase, EC 5.1.1.7
   LL-2,6-Diaminoheptanedioate <=> meso-2,6-Diaminoheptanedioate  (cytosol)
   Genes: WP_001160654.1 or EC54115_RS00295

17. diaminopimelate decarboxylase, EC 4.1.1.20
   meso-2,6-Diaminoheptanedioate + H+ => CO2 + L-lysine  (cytosol)
   Genes: 752785.3.4471_21.peg or 752785.3.4869_22.peg or 752785.3.913_21.peg

18. HMR 6975, EC 2.1.1.43
   S-Adenosyl-L-methionine + Peptidyl-L-lysine => Protein N6-Methyl-L-Lysine + S-Adenosyl-L-homocysteine  (cytosol)
   Genes: EC54115_RS20145

19. S-Adenosyl-L-Methionine:Cytochrome-C-L-Lysine N6-Methyltransferase, EC 2.1.1.43
   Protein N6-Methyl-L-Lysine + S-Adenosyl-L-methionine => Protein N6,N6-dimethyl-L-lysine + S-Adenosyl-L-homocysteine  (cytosol)
   Genes: EC54115_RS20145

20. succinyl-diaminopimelate desuccinylase, EC 3.5.1.18
   H2O + N-Succinyl-LL-2,6-diaminoheptanedioate => LL-2,6-Diaminoheptanedioate + Succinate  (cytosol)
   Genes: 752785.3.1577.peg

Subsystem: Lysine metabolism